411485.10 (emmamglass/ProbioticsAndWomensHealth): Histidine metabolism
Organism: Faecalibacterium prausnitzii M21/2
11 reactions and 10 genes.
The model file names no subsystems; reactions are grouped by the subsystem or pathway that their identifiers have in BiGG, VMH, KEGG or MetaCyc, so a group may be only a fragment of its pathway.
The model names genes by KEGG entries, such as fpa:FPR_17570. These are probably homologs, not this organism's own genes.

1. Phosphoribosyladenosine Triphosphate:Pyrophosphate Phosphoribosyltransferase (rxn19213_c), EC 2.4.2.17
   ATP + PRPP → PPi + H+ + Phosphoribosyl-ATP  (cytosol)
   Genes: fpa:FPR_17570

2. Phosphoribosyl-Atp Pyrophosphatase (rxn19898_c), EC 3.6.1.31
   Phosphoribosyl-ATP + H2O → Phosphoribosyl-AMP + PPi + 2 H+  (cytosol)
   Genes: fpa:FPR_17500

3. 1-(5-phospho-D-ribosyl)-AMP 1,6-hydrolase (rxn30697_c), EC 3.5.4.19
   H2O + Phosphoribosyl-AMP ⇌ phosphoribosylformiminoaicar-phosphate  (cytosol)
   Genes: fpa:FPR_17500

4. 1-(5-Phosphoribosyl)-5-[(5-Phosphoribosylamino)Methylideneamino]Imidazole-4-Carboxamide Ketol-Isomerase (rxn20608_c), EC 5.3.1.16
   phosphoribosylformiminoaicar-phosphate ⇌ phosphoribulosylformimino-AICAR-phosphate  (cytosol)
   Genes: fpa:FPR_17520

5. GLUTAMIDOTRANS-RXN (rxn19830_c), EC 2.4.2.-, 4.1.3.-, 4.3.2.10
   phosphoribulosylformimino-AICAR-phosphate + L-Glutamine → D-erythro-imidazol-glycerol-phosphate + L-Glutamate + H+ + AICAR  (cytosol)
   Genes: fpa:FPR_17530 or fpa:FPR_17510

6. 5-Amino-2-oxopentanoate:2-oxoglutarate aminotransferase (rxn38148_c), EC 2.6.1.9
   imidazole acetol-phosphate + L-Glutamate ⇌ L-histidinol-phosphate + 2-Oxoglutarate  (cytosol)
   Genes: fpa:FPR_17550

7. HISTIDPHOS-RXN (rxn30698_c), EC 3.1.3.15
   H2O + L-histidinol-phosphate → Phosphate + L-Histidinol  (cytosol)
   Genes: fpa:FPR_17490

8. Histidinol dehydrogenase (rxn19896_c), EC 1.1.1.23
   L-Histidinol + NAD ⇌ NADH + H+ + L-Histidinal  (cytosol)
   Genes: fpa:FPR_17560

9. Histidinal dehydrogenase (rxn19892_c), EC 1.1.1.23
   L-Histidinal + H2O + NAD ⇌ L-Histidine + NADH + 2 H+  (cytosol)
   Genes: fpa:FPR_17560

10. 5-Formiminotetrahydrofolate:L-glutamate N-formiminotransferase (rxn01641_c), EC 2.1.2.5
   5-Formiminotetrahydrofolate + L-Glutamate ⇌ N-Formimino-L-glutamate + Tetrahydrofolate  (cytosol)
   Genes: ttr:Tter_0694

11. D-erythro-1-(Imidazol-4-yl)glycerol 3-phosphate hydro-lyase (rxn30708_c), EC 4.2.1.19
   D-erythro-imidazol-glycerol-phosphate → H2O + imidazole acetol-phosphate  (cytosol)
   Genes: fpa:FPR_17540